One subsystem of 1074049.0 (lanl/friendlyNets), a genome-scale metabolic model of Candidatus Burkholderia crenata: 29 reactions and 11 genes.
The model file names no subsystems; reactions are grouped by the subsystem or pathway that their identifiers have in BiGG, VMH, KEGG or MetaCyc, so a group may be only a fragment of its pathway.

- (R)-3-Hydroxyoctanoyl-[acyl-carrier protein] <-> (2E)-Octenoyl-[acp] + H2O in the cytosol. (3R)-3-Hydroxybutanoyl-[acyl-carrier-protein] hydro-lyase (EC 2.3.1.85, 2.3.1.86, 4.2.1.58), encoded by WP_050380721.1.
- NADPH + H+ + (2E)-Octenoyl-[acp] -> NADP + Octanoyl-ACP in the cytosol. Octanoyl-[acyl-carrier protein]:malonyl-CoA C-acyltransferase(decarboxylating, oxoacyl- and enoyl-reducing and thioester-hydrolysing) (EC 1.3.1.10, 1.3.1.39, 2.3.1.85), no gene assigned.
- Octanoyl-ACP + Malonyl-acyl-carrierprotein- -> CO2 + 3-oxodecanoyl-acp + ACP in the cytosol. Octanoyl-[acyl-carrier protein]:malonyl-[acyl-carrier-protein] C-acyltransferase (decarboxylating) (EC 2.3.1.179, 2.3.1.180, 2.3.1.41), encoded by WP_050382003.1.
- (R)-3-Hydroxydecanoyl-[acyl-carrier protein] + NADP <-> 3-oxodecanoyl-acp + NADPH + H+ in the cytosol. (3R)-3-Hydroxydecanoyl-[acyl-carrier-protein]:NADP+ oxidoreductase (EC 1.1.1.100, 2.3.1.85, 2.3.1.86), encoded by WP_050381401.1.
- hexadecanoyl-acp + CoA + H+ <-> Palmitoyl-CoA + ACP in the cytosol. [Acyl-carrier-protein] acetyltransferase, encoded by WP_050382943.1 or WP_050381400.1 or WP_050382941.1.
- H+ + Malonyl-CoA + ACP <-> CoA + Malonyl-acyl-carrierprotein- in the cytosol. Malonyl-CoA:[acyl-carrier-protein] S-malonyltransferase (EC 2.3.1.39, 2.3.1.85, 2.3.1.86), encoded by WP_050382943.1 or WP_050381400.1 or WP_050382941.1 or WP_004197638.1.
- Butyryl-ACP + Malonyl-acyl-carrierprotein- -> 3-Oxohexanoyl-[acp] + CO2 + ACP in the cytosol. butyryl-[acyl-carrier protein]:malonyl-[acyl-carrier-protein] C-acyltransferase (decarboxylating) (EC 2.3.1.179, 2.3.1.180, 2.3.1.41), encoded by WP_050382003.1.
- D-3-Hydroxyhexanoyl-[acp] + NADP <-> NADPH + 3-Oxohexanoyl-[acp] in the cytosol. (3R)-3-Hydroxyhexanoyl-[acyl-carrier-protein]:NADP+ oxidoreductase (EC 1.1.1.100, 2.3.1.85, 2.3.1.86), encoded by WP_050381401.1.
- Acetyl-CoA + ACP <-> CoA + Acetyl-ACP in the cytosol. acetyl-CoA:[acyl-carrier-protein] S-acetyltransferase (EC 2.3.1.179, 2.3.1.180, 2.3.1.38), encoded by WP_004197638.1.
- Acetyl-ACP + Malonyl-acyl-carrierprotein- -> CO2 + Acetoacetyl-ACP + ACP in the cytosol. Acyl-[acyl-carrier-protein]:malonyl-[acyl-carrier-protein] C-acyltransferase (decarboxylating) (EC 2.3.1.179, 2.3.1.180, 2.3.1.41), encoded by WP_050382003.1.
- NADP + (R)-3-Hydroxybutanoyl-[acyl-carrier protein] <-> NADPH + Acetoacetyl-ACP in the cytosol. (3R)-3-Hydroxybutanoyl-[acyl-carrier protein]:NADP+ oxidoreductase (EC 1.1.1.100, 2.3.1.85, 2.3.1.86), encoded by WP_050381401.1.
- Hexanoyl-ACP + H+ + Malonyl-acyl-carrierprotein- -> 3-oxooctanoyl-acp + CO2 + ACP in the cytosol. hexanoyl-[acyl-carrier protein]:malonyl-[acyl-carrier-protein] C-acyltransferase (decarboxylating) (EC 2.3.1.179, 2.3.1.180, 2.3.1.41), encoded by WP_050382003.1.
- NADP + (R)-3-Hydroxyoctanoyl-[acyl-carrier protein] <-> NADPH + H+ + 3-oxooctanoyl-acp in the cytosol. (3R)-3-Hydroxyoctanoyl-[acyl-carrier-protein]:NADP+ oxidoreductase (EC 1.1.1.100, 2.3.1.85, 2.3.1.86), encoded by WP_050381401.1.
- Acetyl-CoA + Malonyl-acyl-carrierprotein- -> Acetoacetyl-ACP + CoA + CO2 in the cytosol. FabH (EC 2.3.1.180), encoded by WP_050381398.1.
- Decanoyl-ACP + Malonyl-acyl-carrierprotein- -> 3-oxododecanoyl-acp + CO2 + ACP in the cytosol. Decanoyl-[acyl-carrier protein]:malonyl-[acyl-carrier-protein] C-acyltransferase (decarboxylating) (EC 2.3.1.179, 2.3.1.180, 2.3.1.41), encoded by WP_050382003.1.
- D-3-Hydroxydodecanoyl-[acp] + NADP <-> NADPH + 3-oxododecanoyl-acp in the cytosol. (3R)-3-Hydroxydodecanoyl-[acyl-carrier-protein]:NADP+ oxidoreductase (EC 1.1.1.100, 2.3.1.85, 2.3.1.86), encoded by WP_050381401.1.
- Dodecanoyl-ACP + Malonyl-acyl-carrierprotein- -> 3-oxotetradecanoyl-acp + CO2 + ACP in the cytosol. dodecanoyl-[acyl-carrier-protein]:malonyl-[acyl-carrier-protein] C-acyltransferase (decarboxylating) (EC 2.3.1.179, 2.3.1.180, 2.3.1.41), encoded by WP_050382003.1.
- NADP + HMA <-> NADPH + 3-oxotetradecanoyl-acp in the cytosol. (3R)-3-Hydroxytetradecanoyl-[acyl-carrier-protein]:NADP+ oxidoreductase (EC 1.1.1.100, 2.3.1.85, 2.3.1.86), encoded by WP_050381401.1.
- Myristoyl-ACP + Malonyl-acyl-carrierprotein- -> CO2 + 3-oxohexadecanoyl-acp + ACP in the cytosol. Tetradecanoyl-[acyl-carrier protein]:malonyl-[acyl-carrier-protein] C-acyltransferase (decarboxylating) (EC 2.3.1.179, 2.3.1.180, 2.3.1.41), encoded by WP_050382003.1.
- R-3-hydroxypalmitoyl-acyl-carrierprotein- + NADP <-> 3-oxohexadecanoyl-acp + NADPH in the cytosol. (3R)-3-Hydroxypalmitoyl-[acyl-carrier-protein]:NADP+ oxidoreductase (EC 1.1.1.100, 2.3.1.85, 2.3.1.86), encoded by WP_050381401.1.
- (R)-3-Hydroxybutanoyl-[acyl-carrier protein] <-> But-2-enoyl-[acyl-carrier protein] + H2O in the cytosol. (3R)-3-Hydroxybutanoyl-[acyl-carrier-protein] hydro-lyase (EC 4.2.1.58), encoded by WP_050380721.1.
- D-3-Hydroxyhexanoyl-[acp] <-> (2E)-Hexenoyl-[acp] + H2O in the cytosol. (3R)-3-Hydroxybutanoyl-[acyl-carrier-protein] hydro-lyase (EC 2.3.1.85, 2.3.1.86, 4.2.1.58), encoded by WP_050380721.1.
- NADH + H+ + (2E)-Hexenoyl-[acp] -> NAD + Hexanoyl-ACP in the cytosol. Hexanoyl-[acyl-carrier protein]:malonyl-CoA C-acyltransferase(decarboxylating, oxoacyl- and enoyl-reducing) (EC 1.3.1.9, 2.3.1.86), no gene assigned.
- Palmitate + ATP + CoA -> PPi + AMP + H+ + Palmitoyl-CoA in the cytosol. Palmitate:CoA ligase (AMP-forming) (EC 6.2.1.3), encoded by WP_050382896.1.
- D-3-Hydroxydodecanoyl-[acp] <-> (2E)-Dodecenoyl-[acp] + H2O in the cytosol. (3R)-3-Hydroxybutanoyl-[acyl-carrier-protein] hydro-lyase (EC 2.3.1.85, 2.3.1.86, 4.2.1.58), encoded by WP_050380721.1.
- NADH + 2 H+ + (2E)-Dodecenoyl-[acp] -> NAD + Dodecanoyl-ACP in the cytosol. Dodecanoyl-[acyl-carrier protein]:malonyl-CoA C-acyltransferase(decarboxylating, oxoacyl- and enoyl-reducing) (EC 1.3.1.9, 2.3.1.86), no gene assigned.
- ATP + Acetyl-CoA + H2CO3 -> ADP + Phosphate + H+ + Malonyl-CoA in the cytosol. Acetyl-CoA:carbon-dioxide ligase (ADP-forming) (EC 6.4.1.2), encoded by WP_050381321.1 or WP_050381751.1.
- R-3-hydroxypalmitoyl-acyl-carrierprotein- <-> (2E)-Hexadecenoyl-[acp] + H2O in the cytosol. (3R)-3-Hydroxypalmitoyl-[acyl-carrier-protein] hydro-lyase (EC 2.3.1.85, 2.3.1.86, 4.2.1.61), encoded by WP_050380721.1.
- (2E)-Decenoyl-[acp] + NADPH + 2 H+ -> NADP + Decanoyl-ACP in the cytosol. Decanoyl-[acyl-carrier protein]:malonyl-CoA C-acyltransferase(decarboxylating, oxoacyl- and enoyl-reducing and thioester-hydrolysing) (EC 1.3.1.10, 2.3.1.85), no gene assigned.

Genes: WP_050380721.1, WP_050382003.1, WP_050381398.1, WP_050382943.1, WP_050381400.1, WP_050382941.1, WP_050381401.1, WP_004197638.1, WP_050382896.1, WP_050381321.1, WP_050381751.1

Subsystem: Fatty acid biosynthesis